Purine and Pyrimidine Biosynthesis in an organism or community that the file does not name
Subsystem of SRR9220737.asm1 (Gibbons-Lab/2021_microbiome_course_data), a genome-scale metabolic model of an organism or community that the file does not name. It holds 28 reactions and 31 genes.
The model file names no subsystems; reactions are grouped by the subsystem or pathway that their identifiers have in BiGG, VMH, KEGG or MetaCyc, so a group may be only a fragment of its pathway.

reaction | equation | compartment | EC | gene rule | PMID
ADSS: Adenylosuccinate synthase | L-Aspartate + GTP + IMP → N6-(1,2-Dicarboxyethyl)-AMP + GDP + 2 H+ + Phosphate | cytosol | 6.3.4.4 | k141_22_87 | -
ADSL1r: Adenylsuccinate lyase | N6-(1,2-Dicarboxyethyl)-AMP ⇌ AMP + Fumarate | cytosol | 4.3.2.2 | k141_33_517 or k141_33_97 | -
ADSL2r: Adenylosuccinate lyase | (S)-2-[5-Amino-1-(5-phospho-D-ribosyl)imidazole-4-carboxamido]succinate ⇌ 5-Amino-1-(5-Phospho-D-ribosyl)imidazole-4-carboxamide + Fumarate | cytosol | 4.3.2.2 | k141_33_517 or k141_33_97 | -
AICART: Phosphoribosylaminoimidazolecarboxamide formyltransferase | 10-Formyltetrahydrofolate + 5-Amino-1-(5-Phospho-D-ribosyl)imidazole-4-carboxamide ⇌ 5-Formamido-1-(5-phospho-D-ribosyl)imidazole-4-carboxamide + 5,6,7,8-Tetrahydrofolate | cytosol | 2.1.2.3 | k141_33_448 | -
IMPC: IMP cyclohydrolase | H2O + IMP ⇌ 5-Formamido-1-(5-phospho-D-ribosyl)imidazole-4-carboxamide | cytosol | 2.1.2.3, 3.5.4.10 | k141_33_448 | -
GARFT: Phosphoribosylglycinamide formyltransferase | 10-Formyltetrahydrofolate + N1-(5-Phospho-D-ribosyl)glycinamide ⇌ N2-Formyl-N1-(5-phospho-D-ribosyl)glycinamide + H+ + 5,6,7,8-Tetrahydrofolate | cytosol | 2.1.2.2 | k141_33_59 or k141_33_60 or k141_33_66 | -
PRFGS: Phosphoribosylformylglycinamidine synthase | ATP + N2-Formyl-N1-(5-phospho-D-ribosyl)glycinamide + L-Glutamine + H2O → ADP + 2-(Formamido)-N1-(5-phospho-D-ribosyl)acetamidine + L-Glutamate + 2 H+ + Phosphate | cytosol | 6.3.5.3 | k141_33_64 | -
PRAIS: Phosphoribosylaminoimidazole synthase | ATP + 2-(Formamido)-N1-(5-phospho-D-ribosyl)acetamidine → ADP + 5-amino-1-(5-phospho-D-ribosyl)imidazole + H+ + Phosphate | cytosol | 6.3.3.1 | k141_33_59 or k141_33_60 | -
AIRC2: Phosphoribosylaminoimidazole carboxylase | 5-amino-1-(5-phospho-D-ribosyl)imidazole + ATP + Bicarbonate → 5-phosphoribosyl-5-carboxyaminoimidazole + ADP + H+ + Phosphate | cytosol | 6.3.4.18 | k141_33_49 or k141_33_50 | -
AIRC3: Phosphoribosylaminoimidazole carboxylase (mutase rxn) | 5-amino-1-(5-phospho-D-ribosyl)imidazole-4-carboxylate ⇌ 5-phosphoribosyl-5-carboxyaminoimidazole | cytosol | 5.4.99.18 | k141_33_49 | -
DHORDfum: Fumarate dependent DHORD | (S)-Dihydroorotate + Fumarate → Orotate + Succinate | cytosol | 1.3.98.1 | k141_19_58 | -
ORPT: Orotate phosphoribosyltransferase | Orotidine 5'-phosphate + Diphosphate ⇌ Orotate + 5-Phospho-alpha-D-ribose 1-diphosphate | cytosol | 2.4.2.10 | k141_33_342 | -
GLUPRT: Glutamine phosphoribosyldiphosphate amidotransferase | L-Glutamine + H2O + 5-Phospho-alpha-D-ribose 1-diphosphate → L-Glutamate + Diphosphate + 5-Phospho-beta-D-ribosylamine | cytosol | 2.4.2.14 | k141_33_61 | -
PRAGSr: Phosphoribosylglycinamide synthase | ATP + Glycine + 5-Phospho-beta-D-ribosylamine ⇌ ADP + N1-(5-Phospho-D-ribosyl)glycinamide + H+ + Phosphate | cytosol | 6.3.4.13 | k141_33_59 or k141_33_60 | -
GART: GAR transformylase-T | ATP + Formate + N1-(5-Phospho-D-ribosyl)glycinamide → ADP + N2-Formyl-N1-(5-phospho-D-ribosyl)glycinamide + H+ + Phosphate | cytosol | 2.1.2.- | k141_33_66 | -
ASPCT: Aspartate carbamoyltransferase | L-Aspartate + Carbamoyl phosphate → N-Carbamoyl-L-aspartate + H+ + Phosphate | cytosol | 2.1.3.2 | k141_33_336 or k141_33_77 | -
DHORTS: Dihydroorotase | (S)-Dihydroorotate + H2O ⇌ N-Carbamoyl-L-aspartate + H+ | cytosol | 3.5.2.3 | k141_33_336 or k141_33_338 | -
CTPS2: CTP synthase (glutamine) | ATP + L-Glutamine + H2O + UTP → ADP + CTP + L-Glutamate + 2 H+ + Phosphate | cytosol | 6.3.4.2 | k141_33_278 | -
DHORD2: Dihydoorotic acid dehydrogenase (quinone8) | (S)-Dihydroorotate + Ubiquinone-8 → Orotate + Ubiquinol-8 | cytosol | - | k141_19_58 or k141_33_341 | -
DHORD5: Dihydroorotic acid (menaquinone-8) | (S)-Dihydroorotate + Menaquinone 8 → Menaquinol 8 + Orotate | cytosol | - | k141_19_58 or k141_33_341 or (k141_33_340 and k141_33_341) | -
DHORDi: Dihydoorotic acid dehydrogenase  irreversible | (S)-Dihydroorotate + O2 → Hydrogen peroxide + Orotate | cytosol | 1.3.99.11 | k141_33_341 | -
IMPD: IMP dehydrogenase | H2O + IMP + NAD+ → H+ + NADH + Xanthosine 5'-phosphate | cytosol | 1.1.1.205 | k141_33_361 or k141_4_26 or (k141_33_361 and k141_4_26) | -
GMPS: GMP synthase | ATP + Ammonium + Xanthosine 5'-phosphate → AMP + GMP + 2 H+ + Diphosphate | cytosol | 6.3.5.2 | k141_22_271 or k141_33_254 | -
GK2: Guanylate kinase  GMPdATP | DATP + GMP ⇌ DADP + GDP | cytosol | 2.7.4.8 | k141_33_79 | -
GMPS2: GMP synthase | ATP + L-Glutamine + H2O + Xanthosine 5'-phosphate → AMP + L-Glutamate + GMP + 2 H+ + Diphosphate | cytosol | 6.3.5.2 | k141_22_271 or k141_33_254 | -
OMPDC: Orotidine-5'-phosphate decarboxylase | H+ + Orotidine 5'-phosphate → CO2 + UMP | cytosol | 4.1.1.23 | k141_33_339 or k141_33_342 or k141_33_78 | -
PRASCSi: Phosphoribosylaminoimidazolesuccinocarboxamide synthase | 5-amino-1-(5-phospho-D-ribosyl)imidazole-4-carboxylate + L-Aspartate + ATP → (S)-2-[5-Amino-1-(5-phospho-D-ribosyl)imidazole-4-carboxamido]succinate + ADP + H+ + Phosphate | cytosol | 6.3.2.6 | k141_33_65 | -
YUMPS: YUMP synthetase | Alpha-D-Ribose 5-phosphate + Uracil ⇌ H2O + Pseudouridine 5 phosphate | cytosol | - | k141_22_416 or k141_30_13 or k141_33_445 or k141_4_4 or (k141_30_13 and k141_33_445) | -